One subsystem of Model Exported from COBRA Toolbox (hongzhonglu/yeast_GEM_multi_omics_analysis), a genome-scale metabolic model of Saccharomyces cerevisiae S288C: 8 reactions and 3 genes.

- 4-(phosphonooxy)-L-threonine + H2O => 4-hydroxy-L-threonine + phosphate in the cytoplasm. 4-hydroxy-L-threonine synthase, encoded by THR4.
- oxygen + pyridoxine 5'-phosphate => hydrogen peroxide + pyridoxal 5'-phosphate in the cytoplasm. pyridoxine 5'-phosphate oxidase, encoded by PDX3. rxnDirection curated (PR #227)
- oxygen + pyridoxine => hydrogen peroxide + pyridoxal in the cytoplasm. pyridoxine oxidase, encoded by PDX3.
- ammonium + 2 H2O + 0.5 oxygen + pyridoxal => 2 hydrogen peroxide + pyridoxamine in the cytoplasm. pyridoxal oxidase, encoded by PDX3.
- ATP + pyridoxamine => ADP + H+ + pyridoxamine 5'-phosphate in the cytoplasm. pyridoxamine kinase, encoded by BUD17.
- H2O + oxygen + pyridoxamine 5'-phosphate => ammonium + hydrogen peroxide + pyridoxal 5'-phosphate in the cytoplasm. pyridoxamine 5'-phosphate oxidase, encoded by PDX3.
- H2O + pyridoxamine 5'-phosphate => phosphate + pyridoxamine in the cytoplasm. pyridoxamine phosphatase, no gene assigned.
- ATP + pyridoxal => ADP + H+ + pyridoxal 5'-phosphate in the cytoplasm. pyridoxal kinase, encoded by BUD17.

Subsystem: Vitamin b6 metabolism